# Tyrosine metabolism - Staphylococcus sp. NRL 16/872
KEGG pathway staz00350
Organism: Staphylococcus sp. NRL 16/872 (Prokaryotes > Bacteria > Bacilli > Staphylococcus)
Derived from the reference map by orthology, which does not show that the pathway is active here.
Only part of this genome's gene assignments is listed here.
Class: Metabolism > Amino acid metabolism

Reactions
L-Tyrosine <=> 3-(4-Hydroxyphenyl)pyruvate. L-Tyrosine + 2-Oxoglutarate <=> 3-(4-Hydroxyphenyl)pyruvate + L-Glutamate (R00734, EC 2.6.1.9). Catalysed by histidinol-phosphate aminotransferase: hisC (MT340_010350).
